Metabolic pathways - Helicobacter ailurogastricus (part 2 of 4)
KEGG pathway hail01100
Organism: Helicobacter ailurogastricus (Prokaryotes > Bacteria > Campylobacterota > Helicobacter)
Genes are placed on KEGG's reference pathway by orthology. The organism may not use every step.

Reductive pentose phosphate cycle (Calvin cycle) (module M00165, partly present):
11) Sedoheptulose 7-phosphate + D-Glyceraldehyde 3-phosphate <=> D-Ribose 5-phosphate + D-Xylulose 5-phosphate. Reaction R01641 (ASB7_13420), as in step 3 of module M00007.
12) D-Ribose 5-phosphate <=> D-Ribulose 5-phosphate. Reaction R01056 (ASB7_11340), as in step 5 of module M00007.
13) From the product of step 11: D-Xylulose 5-phosphate <=> D-Ribulose 5-phosphate. Reaction R01529 (ASB7_08740), as in step 4 of module M00007.
14) D-Ribulose 5-phosphate <=> D-Ribulose 1,5-bisphosphate. Reaction R01523. No gene is listed for this step.

Pentose phosphate pathway (Pentose phosphate cycle) (module M00004, partly present):
1) beta-D-Glucose 6-phosphate <=> D-Glucono-1,5-lactone 6-phosphate. Reaction R02736 (zwf), as in step 1 of module M00008. Alternatively: beta-D-Glucose 6-phosphate + NAD+ <=> D-Glucono-1,5-lactone 6-phosphate + NADH + H+ (R10907, EC 1.1.1.363). Catalysed by glucose-6-phosphate 1-dehydrogenase: zwf.
2) D-Glucono-1,5-lactone 6-phosphate <=> 6-Phospho-D-gluconate. Reaction R02035 (pgl), as in step 2 of module M00008.
3) 6-Phospho-D-gluconate <=> D-Ribulose 5-phosphate. Reaction R01528 or R10221. No gene is listed for this step.
4) D-Ribulose 5-phosphate <=> D-Xylulose 5-phosphate. Reaction R01529 (ASB7_08740), as in step 4 of module M00007.
5) From the product of step 3: D-Ribulose 5-phosphate <=> D-Ribose 5-phosphate. Reaction R01056 (ASB7_11340), as in step 5 of module M00007.
6) D-Ribose 5-phosphate + D-Xylulose 5-phosphate <=> Sedoheptulose 7-phosphate + D-Glyceraldehyde 3-phosphate. Reaction R01641 (ASB7_13420), as in step 3 of module M00007.
7) Sedoheptulose 7-phosphate + D-Glyceraldehyde 3-phosphate <=> D-Erythrose 4-phosphate + D-Fructose 6-phosphate. Reaction R08575 (tal), as in step 2 of module M00007.
8) D-Erythrose 4-phosphate + D-Xylulose 5-phosphate <=> D-Fructose 6-phosphate + D-Glyceraldehyde 3-phosphate. Reaction R01067 (ASB7_13420), as in step 1 of module M00007.
9) D-Fructose 6-phosphate <=> alpha-D-Glucose 6-phosphate. alpha-D-Glucose 6-phosphate <=> D-Fructose 6-phosphate (R13199, EC 5.3.1.9). Catalysed by glucose-6-phosphate isomerase: pgi (ASB7_14460).
10) alpha-D-Glucose 6-phosphate <=> beta-D-Glucose 6-phosphate (R02739, EC 5.3.1.9). Catalysed by glucose-6-phosphate isomerase: pgi.

Reductive citrate cycle (Arnon-Buchanan cycle) (module M00173, partly present):
1) Acetyl-CoA <=> Pyruvate. 2 Reduced ferredoxin + Acetyl-CoA + CO2 + 2 H+ <=> 2 Oxidized ferredoxin + Pyruvate + CoA (R01196, EC 1.2.7.1, 1.2.7.11). Catalysed by pyruvate ferredoxin oxidoreductase alpha subunit: porA (ASB7_01070); pyruvate ferredoxin oxidoreductase beta subunit: ASB7_01050, ASB7_01060; pyruvate ferredoxin oxidoreductase delta subunit: porD (ASB7_01080); pyruvate ferredoxin oxidoreductase gamma subunit: ASB7_01090; 2-oxoglutarate/2-oxoacid ferredoxin oxidoreductase subunit alpha: oorA; 2-oxoglutarate/2-oxoacid ferredoxin oxidoreductase subunit beta: oorB. Alternatively: Pyruvate + CoA + Oxidized flavodoxin <=> Acetyl-CoA + CO2 + Reduced flavodoxin (R10866, EC 1.2.8.1). Catalysed by pyruvate synthase (flavodoxin) subunit C: ASB7_01090; pyruvate synthase (flavodoxin) subunit D: porD.
2) Pyruvate <=> Phosphoenolpyruvate. ATP + Pyruvate + H2O <=> AMP + Phosphoenolpyruvate + Orthophosphate (R00199, EC 2.7.9.2). Catalysed by pyruvate, water dikinase: ASB7_10450.
3) Phosphoenolpyruvate <=> Oxaloacetate. Orthophosphate + Oxaloacetate <=> H2O + Phosphoenolpyruvate + CO2 (R00345, EC 4.1.1.31). Catalysed by phosphoenolpyruvate carboxylase: ppc (ASB7_02320).
4) Oxaloacetate <=> (S)-Malate. Reaction R00342. No gene is listed for this step.
5) (S)-Malate <=> Fumarate. Reaction R01082 (fumC), as in step 9 of module M00009.
6) Fumarate <=> Succinate. Reaction R02164 (frdA, frdB, frdC), as in step 8 of module M00009.
7) Succinate <=> Succinyl-CoA. Reaction R00405. No gene is listed for this step.
8) Succinyl-CoA <=> 2-Oxoglutarate. Reaction R01197 (oorA, oorB, oorD, oorC), as in the alternative to steps 4-5 of module M00009.
9) 2-Oxoglutarate <=> Isocitrate. Reaction R00267 (icd), as in step 3 of module M00010.
10) Isocitrate <=> cis-Aconitate. Reaction R01900 (acnB), as in step 2 of module M00010.
11) cis-Aconitate <=> Citrate. Reaction R01325 (acnB), as in step 2 of module M00010.
12) Citrate <=> (3S)-Citryl-CoA. Reaction R01322. No gene is listed for this step.
13) (3S)-Citryl-CoA <=> Oxaloacetate + Acetyl-CoA. Reaction R00354. No gene is listed for this step.

Lysine biosynthesis, succinyl-DAP pathway, aspartate => lysine (module M00016, partly present):
1) L-Aspartate <=> 4-Phospho-L-aspartate. Reaction R00480 (lysC), as in step 1 of module M00018.
2) 4-Phospho-L-aspartate <=> L-Aspartate 4-semialdehyde. Reaction R02291 (asd), as in step 2 of module M00018.
3) L-Aspartate 4-semialdehyde <=> (2S,4S)-4-Hydroxy-2,3,4,5-tetrahydrodipicolinate. L-Aspartate 4-semialdehyde + Pyruvate <=> (2S,4S)-4-Hydroxy-2,3,4,5-tetrahydrodipicolinate + H2O (R10147, EC 4.3.3.7). Catalysed by 4-hydroxy-tetrahydrodipicolinate synthase: dapA (ASB7_10890).
4) (2S,4S)-4-Hydroxy-2,3,4,5-tetrahydrodipicolinate <=> 2,3,4,5-Tetrahydrodipicolinate. 2,3,4,5-Tetrahydrodipicolinate + NAD+ + H2O <=> (2S,4S)-4-Hydroxy-2,3,4,5-tetrahydrodipicolinate + NADH + H+ (R04198, EC 1.17.1.8). Catalysed by 4-hydroxy-tetrahydrodipicolinate reductase: dapB (ASB7_02510). Alternatively: 2,3,4,5-Tetrahydrodipicolinate + NADP+ + H2O <=> (2S,4S)-4-Hydroxy-2,3,4,5-tetrahydrodipicolinate + NADPH + H+ (R04199, EC 1.17.1.8). Catalysed by 4-hydroxy-tetrahydrodipicolinate reductase: dapB.
5) 2,3,4,5-Tetrahydrodipicolinate <=> N-Succinyl-2-L-amino-6-oxoheptanedioate. Succinyl-CoA + 2,3,4,5-Tetrahydrodipicolinate + H2O <=> CoA + N-Succinyl-2-L-amino-6-oxoheptanedioate (R04365, EC 2.3.1.117). Catalysed by 2,3,4,5-tetrahydropyridine-2,6-dicarboxylate N-succinyltransferase: dapD (ASB7_00580).
6) N-Succinyl-2-L-amino-6-oxoheptanedioate <=> N-Succinyl-LL-2,6-diaminoheptanedioate. Reaction R04475. No gene is listed for this step.
7) N-Succinyl-LL-2,6-diaminoheptanedioate <=> LL-2,6-Diaminoheptanedioate. N-Succinyl-LL-2,6-diaminoheptanedioate + H2O <=> Succinate + LL-2,6-Diaminoheptanedioate (R02734, EC 3.5.1.18). Catalysed by succinyl-diaminopimelate desuccinylase: dapE (ASB7_09260).
8) LL-2,6-Diaminoheptanedioate <=> meso-2,6-Diaminoheptanedioate (R02735, EC 5.1.1.7). Catalysed by diaminopimelate epimerase: dapF (ASB7_05670).
9) meso-2,6-Diaminoheptanedioate <=> L-Lysine. meso-2,6-Diaminoheptanedioate <=> L-Lysine + CO2 (R00451, EC 4.1.1.20). Catalysed by diaminopimelate decarboxylase: ASB7_04100.

Heme biosynthesis, plants and bacteria, glutamate => heme (module M00121, partly present):
1) L-Glutamate <=> L-Glutamyl-tRNA(Glu). tRNA(Glu) + L-Glutamate + ATP <=> L-Glutamyl-tRNA(Glu) + Diphosphate + AMP (R05578, EC 6.1.1.17). Catalysed by glutamyl-tRNA synthetase: gltX2 (ASB7_05570), gltX1 (ASB7_05680).
2) L-Glutamyl-tRNA(Glu) <=> (S)-4-Amino-5-oxopentanoate. L-Glutamyl-tRNA(Glu) + NADPH + H+ <=> (S)-4-Amino-5-oxopentanoate + tRNA(Glu) + NADP+ (R04109, EC 1.2.1.70). Catalysed by glutamyl-tRNA reductase: hemA (ASB7_12700).
3) (S)-4-Amino-5-oxopentanoate <=> 5-Aminolevulinate. 5-Aminolevulinate <=> (S)-4-Amino-5-oxopentanoate (R02272, EC 5.4.3.8). Catalysed by glutamate-1-semialdehyde 2,1-aminomutase: hemL (ASB7_06500).
4) 5-Aminolevulinate <=> Porphobilinogen. 2 5-Aminolevulinate <=> Porphobilinogen + 2 H2O (R00036, EC 4.2.1.24). Catalysed by porphobilinogen synthase: hemB (ASB7_02390).
5) Porphobilinogen <=> Hydroxymethylbilane. 4 Porphobilinogen + H2O <=> Hydroxymethylbilane + 4 Ammonia (R00084, EC 2.5.1.61). Catalysed by hydroxymethylbilane synthase: hemC (ASB7_12730).
6) Hydroxymethylbilane <=> Uroporphyrinogen III. Reaction R03165. No gene is listed for this step.
7) Uroporphyrinogen III <=> Coproporphyrinogen III. Uroporphyrinogen III <=> Coproporphyrinogen III + 4 CO2 (R03197, EC 4.1.1.37). Catalysed by uroporphyrinogen decarboxylase: hemE (ASB7_13110).
8) Coproporphyrinogen III <=> Protoporphyrinogen IX. Coproporphyrinogen III + 2 S-Adenosyl-L-methionine <=> Protoporphyrinogen IX + 2 CO2 + 2 L-Methionine + 2 5'-Deoxyadenosine (R06895, EC 1.3.98.3). Catalysed by oxygen-independent coproporphyrinogen III oxidase: hemN (ASB7_08850).
9) Protoporphyrinogen IX <=> Protoporphyrin. Protoporphyrinogen IX + 3 Acceptor <=> Protoporphyrin + 3 Reduced acceptor (R12605, EC 1.3.99.-). Catalysed by protoporphyrinogen IX oxidase: ASB7_14150.
10) Protoporphyrin <=> Heme. Protoporphyrin + Fe2+ <=> Heme + 2 H+ (R00310, EC 4.98.1.1). Catalysed by protoporphyrin/coproporphyrin ferrochelatase: hemH (ASB7_08190).

Riboflavin biosynthesis, plants and bacteria, GTP => riboflavin/FMN/FAD (module M00125, partly present):
1) GTP <=> 2,5-Diamino-6-(5-phospho-D-ribosylamino)pyrimidin-4(3H)-one. GTP + 4 H2O <=> Formate + 2,5-Diamino-6-(5-phospho-D-ribosylamino)pyrimidin-4(3H)-one + 2 Orthophosphate (R00425, EC 3.5.4.25). Catalysed by GTP cyclohydrolase II: ribA (ASB7_13210); 3,4-dihydroxy 2-butanone 4-phosphate synthase / GTP cyclohydrolase II: ribB (ASB7_11610).
2) 2,5-Diamino-6-(5-phospho-D-ribosylamino)pyrimidin-4(3H)-one <=> 5-Amino-6-(5'-phosphoribosylamino)uracil. 2,5-Diamino-6-(5-phospho-D-ribosylamino)pyrimidin-4(3H)-one + H2O <=> 5-Amino-6-(5'-phosphoribosylamino)uracil + Ammonia (R03459, EC 3.5.4.26). Catalysed by diaminohydroxyphosphoribosylaminopyrimidine deaminase / 5-amino-6-(5-phosphoribosylamino)uracil reductase: ASB7_06860.
3) 5-Amino-6-(5'-phosphoribosylamino)uracil <=> 5-Amino-6-(5'-phospho-D-ribitylamino)uracil. 5-Amino-6-(5'-phospho-D-ribitylamino)uracil + NADP+ <=> 5-Amino-6-(5'-phosphoribosylamino)uracil + NADPH + H+ (R03458, EC 1.1.1.193). Catalysed by diaminohydroxyphosphoribosylaminopyrimidine deaminase / 5-amino-6-(5-phosphoribosylamino)uracil reductase: ASB7_06860.
4) 5-Amino-6-(5'-phospho-D-ribitylamino)uracil <=> 5-Amino-6-(1-D-ribitylamino)uracil. Reaction R07280. No gene is listed for this step.
5) New starting compound: D-Ribulose 5-phosphate <=> L-3,4-Dihydroxybutan-2-one 4-phosphate. D-Ribulose 5-phosphate <=> L-3,4-Dihydroxybutan-2-one 4-phosphate + Formate (R07281, EC 4.1.99.12). Catalysed by 3,4-dihydroxy 2-butanone 4-phosphate synthase / GTP cyclohydrolase II: ribB.
6) 5-Amino-6-(1-D-ribitylamino)uracil + L-3,4-Dihydroxybutan-2-one 4-phosphate <=> 6,7-Dimethyl-8-(D-ribityl)lumazine. 5-Amino-6-(1-D-ribitylamino)uracil + L-3,4-Dihydroxybutan-2-one 4-phosphate <=> 6,7-Dimethyl-8-(D-ribityl)lumazine + 2 H2O + Orthophosphate (R04457, EC 2.5.1.78). Catalysed by 6,7-dimethyl-8-ribityllumazine synthase: ribH (ASB7_10370).
7) 6,7-Dimethyl-8-(D-ribityl)lumazine <=> Riboflavin. 2 6,7-Dimethyl-8-(D-ribityl)lumazine <=> Riboflavin + 5-Amino-6-(1-D-ribitylamino)uracil (R00066, EC 2.5.1.9). Catalysed by riboflavin synthase: ASB7_01120.
8) Riboflavin <=> FMN. ATP + Riboflavin <=> ADP + FMN (R00549, EC 2.7.1.26). Catalysed by riboflavin kinase / FMN adenylyltransferase: ASB7_13410.
9) FMN <=> FAD. ATP + FMN <=> Diphosphate + FAD (R00161, EC 2.7.7.2). Catalysed by riboflavin kinase / FMN adenylyltransferase: ASB7_13410.

KDO2-lipid A biosynthesis, Raetz pathway, LpxL-LpxM type (module M00060, partly present):
1) UDP-N-acetyl-alpha-D-glucosamine <=> UDP-3-O-(3-hydroxytetradecanoyl)-N-acetylglucosamine. (3R)-3-Hydroxytetradecanoyl-[acyl-carrier protein] + UDP-N-acetyl-alpha-D-glucosamine <=> Acyl-carrier protein + UDP-3-O-(3-hydroxytetradecanoyl)-N-acetylglucosamine (R04567, EC 2.3.1.129). Catalysed by UDP-N-acetylglucosamine acyltransferase: ASB7_15310.
2) UDP-3-O-(3-hydroxytetradecanoyl)-N-acetylglucosamine <=> UDP-3-O-(3-hydroxytetradecanoyl)-D-glucosamine. UDP-3-O-(3-hydroxytetradecanoyl)-N-acetylglucosamine + H2O <=> UDP-3-O-(3-hydroxytetradecanoyl)-D-glucosamine + Acetate (R04587, EC 3.5.1.108). Catalysed by UDP-3-O-[3-hydroxymyristoyl] N-acetylglucosamine deacetylase: lpxC (ASB7_10110).
3) UDP-3-O-(3-hydroxytetradecanoyl)-D-glucosamine <=> UDP-2,3-bis(3-hydroxytetradecanoyl)glucosamine. UDP-3-O-(3-hydroxytetradecanoyl)-D-glucosamine + (3R)-3-Hydroxytetradecanoyl-[acyl-carrier protein] <=> UDP-2,3-bis(3-hydroxytetradecanoyl)glucosamine + Acyl-carrier protein (R04550, EC 2.3.1.191). Catalysed by UDP-3-O-[3-hydroxymyristoyl] glucosamine N-acyltransferase: lpxD (ASB7_00320).
4) UDP-2,3-bis(3-hydroxytetradecanoyl)glucosamine <=> Lipid X. Reaction R04549. No gene is listed for this step.
5) UDP-2,3-bis(3-hydroxytetradecanoyl)glucosamine + Lipid X <=> Lipid A disaccharide. UDP-2,3-bis(3-hydroxytetradecanoyl)glucosamine + Lipid X <=> UDP + Lipid A disaccharide (R04606, EC 2.4.1.182). Catalysed by lipid-A-disaccharide synthase: lpxB (ASB7_01980).
6) Lipid A disaccharide <=> 2,3,2'3'-Tetrakis(3-hydroxytetradecanoyl)-D-glucosaminyl-1,6-beta-D-glucosamine 1,4'-bisphosphate. ATP + Lipid A disaccharide <=> ADP + 2,3,2'3'-Tetrakis(3-hydroxytetradecanoyl)-D-glucosaminyl-1,6-beta-D-glucosamine 1,4'-bisphosphate (R04657, EC 2.7.1.130). Catalysed by tetraacyldisaccharide 4'-kinase: lpxK (ASB7_09180).
7) 2,3,2'3'-Tetrakis(3-hydroxytetradecanoyl)-D-glucosaminyl-1,6-beta-D-glucosamine 1,4'-bisphosphate <=> 3-Deoxy-D-manno-octulosonyl-lipid IV(A). 2,3,2'3'-Tetrakis(3-hydroxytetradecanoyl)-D-glucosaminyl-1,6-beta-D-glucosamine 1,4'-bisphosphate + CMP-3-deoxy-D-manno-octulosonate <=> 3-Deoxy-D-manno-octulosonyl-lipid IV(A) + CMP (R04658, EC 2.4.99.12). Catalysed by 3-deoxy-D-manno-octulosonic-acid transferase: ASB7_01480.
8) 3-Deoxy-D-manno-octulosonyl-lipid IV(A) <=> KDO2-lipid IVA. 3-Deoxy-D-manno-octulosonyl-lipid IV(A) + CMP-3-deoxy-D-manno-octulosonate <=> KDO2-lipid IVA + CMP (R05074, EC 2.4.99.13). Catalysed by 3-deoxy-D-manno-octulosonic-acid transferase: ASB7_01480.
9) KDO2-lipid IVA <=> Lauroyl-KDO2-lipid IV(A). Dodecanoyl-[acyl-carrier protein] + KDO2-lipid IVA <=> Lauroyl-KDO2-lipid IV(A) + Acyl-carrier protein (R05146, EC 2.3.1.241). Catalysed by Kdo2-lipid IVA lauroyltransferase/acyltransferase: ASB7_02800.
10) Lauroyl-KDO2-lipid IV(A) <=> KDO2-lipid A. Reaction R05075. No gene is listed for this step.

Glycolysis (Embden-Meyerhof pathway), glucose => pyruvate (module M00001, partly present):
1) alpha-D-Glucose <=> alpha-D-Glucose 6-phosphate. Reaction R01786 (glk), as in step 1 of module M00549.
2) alpha-D-Glucose 6-phosphate <=> D-Fructose 6-phosphate. Reaction R13199 (pgi), as in step 9 of module M00004.
3) D-Fructose 6-phosphate <=> D-Fructose 1,6-bisphosphate. Reaction R00756 or R05805. No gene is listed for this step.
4) D-Fructose 1,6-bisphosphate <=> Glycerone phosphate + D-Glyceraldehyde 3-phosphate. Reaction R01068 (fba), as in step 5 of module M00165.
5) Glycerone phosphate <=> D-Glyceraldehyde 3-phosphate. Reaction R01015 (tpiA), as in step 4 of module M00165.
6) D-Glyceraldehyde 3-phosphate <=> 3-Phospho-D-glyceroyl phosphate. Reaction R01061 (ASB7_08650), as in step 3 of module M00165.
7) 3-Phospho-D-glyceroyl phosphate <=> 3-Phospho-D-glycerate. Reaction R01512 (pgk), as in step 2 of module M00165.
8) 3-Phospho-D-glycerate <=> 2-Phospho-D-glycerate. 2-Phospho-D-glycerate <=> 3-Phospho-D-glycerate (R01518, EC 5.4.2.12). Catalysed by 2,3-bisphosphoglycerate-independent phosphoglycerate mutase: gpmI (ASB7_01590).
9) 2-Phospho-D-glycerate <=> Phosphoenolpyruvate. 2-Phospho-D-glycerate <=> Phosphoenolpyruvate + H2O (R00658, EC 4.2.1.11). Catalysed by enolase 1/2/3: eno (ASB7_12400).
10) Phosphoenolpyruvate <=> Pyruvate. Reaction R00200. No gene is listed for this step.

C5 isoprenoid biosynthesis, non-mevalonate pathway (module M00096, partly present):
1) D-Glyceraldehyde 3-phosphate + Pyruvate <=> 1-Deoxy-D-xylulose 5-phosphate. Pyruvate + D-Glyceraldehyde 3-phosphate <=> 1-Deoxy-D-xylulose 5-phosphate + CO2 (R05636, EC 2.2.1.7). Catalysed by 1-deoxy-D-xylulose-5-phosphate synthase: dxs (ASB7_03300).
2) 1-Deoxy-D-xylulose 5-phosphate <=> 2-C-Methyl-D-erythritol 4-phosphate. 2-C-Methyl-D-erythritol 4-phosphate + NADP+ <=> 1-Deoxy-D-xylulose 5-phosphate + NADPH + H+ (R05688, EC 1.1.1.267). Catalysed by 1-deoxy-D-xylulose-5-phosphate reductoisomerase: dxr (ASB7_11500).
3) 2-C-Methyl-D-erythritol 4-phosphate <=> 4-(Cytidine 5'-diphospho)-2-C-methyl-D-erythritol. 2-C-Methyl-D-erythritol 4-phosphate + CTP <=> 4-(Cytidine 5'-diphospho)-2-C-methyl-D-erythritol + Diphosphate (R05633, EC 2.7.7.60). Catalysed by 2-C-methyl-D-erythritol 4-phosphate cytidylyltransferase / 2-C-methyl-D-erythritol 2,4-cyclodiphosphate synthase: ispDF (ASB7_11390).
4) 4-(Cytidine 5'-diphospho)-2-C-methyl-D-erythritol <=> 2-Phospho-4-(cytidine 5'-diphospho)-2-C-methyl-D-erythritol. 4-(Cytidine 5'-diphospho)-2-C-methyl-D-erythritol + ATP <=> 2-Phospho-4-(cytidine 5'-diphospho)-2-C-methyl-D-erythritol + ADP (R05634, EC 2.7.1.148). Catalysed by 4-diphosphocytidyl-2-C-methyl-D-erythritol kinase: ASB7_14960.
5) 2-Phospho-4-(cytidine 5'-diphospho)-2-C-methyl-D-erythritol <=> 2-C-Methyl-D-erythritol 2,4-cyclodiphosphate. 2-Phospho-4-(cytidine 5'-diphospho)-2-C-methyl-D-erythritol <=> 2-C-Methyl-D-erythritol 2,4-cyclodiphosphate + CMP (R05637, EC 4.6.1.12). Catalysed by 2-C-methyl-D-erythritol 4-phosphate cytidylyltransferase / 2-C-methyl-D-erythritol 2,4-cyclodiphosphate synthase: ispDF.
6) 2-C-Methyl-D-erythritol 2,4-cyclodiphosphate <=> 1-Hydroxy-2-methyl-2-butenyl 4-diphosphate. 2-C-Methyl-D-erythritol 2,4-cyclodiphosphate + 2 Reduced ferredoxin <=> 1-Hydroxy-2-methyl-2-butenyl 4-diphosphate + H2O + 2 Oxidized ferredoxin (R08689, EC 1.17.7.1). Catalysed by (E)-4-hydroxy-3-methylbut-2-enyl-diphosphate synthase: ispG (ASB7_00590). Alternatively: 1-Hydroxy-2-methyl-2-butenyl 4-diphosphate + H2O + Oxidized flavodoxin <=> 2-C-Methyl-D-erythritol 2,4-cyclodiphosphate + Reduced flavodoxin (R10859, EC 1.17.7.3). Catalysed by (E)-4-hydroxy-3-methylbut-2-enyl-diphosphate synthase: ispG.
7) 1-Hydroxy-2-methyl-2-butenyl 4-diphosphate <=> Isopentenyl diphosphate. 1-Hydroxy-2-methyl-2-butenyl 4-diphosphate + 2 Reduced ferredoxin + 2 H+ <=> Isopentenyl diphosphate + 2 Oxidized ferredoxin + H2O (R05884, EC 1.17.7.4). Catalysed by 4-hydroxy-3-methylbut-2-en-1-yl diphosphate reductase: ispH (ASB7_00470).
8) Isopentenyl diphosphate <=> Dimethylallyl diphosphate. Reaction R01123. No gene is listed for this step.

Valine/isoleucine biosynthesis, pyruvate => valine / 2-oxobutanoate => isoleucine (module M00019, partly present):
1) Pyruvate <=> (S)-2-Acetolactate. Reaction R00226. No gene is listed for this step.
2) (S)-2-Acetolactate <=> 3-Hydroxy-3-methyl-2-oxobutanoic acid (R05071, EC 1.1.1.86). Catalysed by ketol-acid reductoisomerase: ilvC (ASB7_02330).
3) 3-Hydroxy-3-methyl-2-oxobutanoic acid => (R)-2,3-Dihydroxy-3-methylbutanoate. (R)-2,3-Dihydroxy-3-methylbutanoate + NADP+ <=> 3-Hydroxy-3-methyl-2-oxobutanoic acid + NADPH + H+ (R04440, EC 1.1.1.86). Catalysed by ketol-acid reductoisomerase: ilvC.
* Alternative to steps 2-3: (S)-2-Acetolactate => (R)-2,3-Dihydroxy-3-methylbutanoate. (R)-2,3-Dihydroxy-3-methylbutanoate + NADP+ <=> (S)-2-Acetolactate + NADPH + H+ (R04439, EC 1.1.1.86). Catalysed by ketol-acid reductoisomerase: ilvC.
4) (R)-2,3-Dihydroxy-3-methylbutanoate <=> 3-Methyl-2-oxobutanoic acid. Reaction R04441. No gene is listed for this step.
5) 3-Methyl-2-oxobutanoic acid <=> L-Valine. L-Valine + 2-Oxoglutarate <=> 3-Methyl-2-oxobutanoic acid + L-Glutamate (R01214, EC 2.6.1.42). Catalysed by branched-chain amino acid aminotransferase: ilvE (ASB7_03180).
6) New starting compound: 2-Oxobutanoate <=> (S)-2-Aceto-2-hydroxybutanoate. Reaction R08648. No gene is listed for this step.
7) (S)-2-Aceto-2-hydroxybutanoate <=> (R)-3-Hydroxy-3-methyl-2-oxopentanoate (R05069, EC 1.1.1.86). Catalysed by ketol-acid reductoisomerase: ilvC.
8) (R)-3-Hydroxy-3-methyl-2-oxopentanoate => (R)-2,3-Dihydroxy-3-methylpentanoate. (R)-2,3-Dihydroxy-3-methylpentanoate + NADP+ <=> (R)-3-Hydroxy-3-methyl-2-oxopentanoate + NADPH + H+ (R05068, EC 1.1.1.86). Catalysed by ketol-acid reductoisomerase: ilvC.
9) (R)-2,3-Dihydroxy-3-methylpentanoate <=> (S)-3-Methyl-2-oxopentanoic acid. Reaction R05070. No gene is listed for this step.
10) (S)-3-Methyl-2-oxopentanoic acid <=> L-Isoleucine. L-Isoleucine + 2-Oxoglutarate <=> (S)-3-Methyl-2-oxopentanoic acid + L-Glutamate (R02199, EC 2.6.1.42). Catalysed by branched-chain amino acid aminotransferase: ilvE.

Pimeloyl-ACP biosynthesis, BioC-BioH pathway, malonyl-ACP => pimeloyl-ACP (module M00572, partly present):
1) Malonyl-[acyl-carrier protein] <=> Malonyl-[acp] methyl ester. S-Adenosyl-L-methionine + Malonyl-[acyl-carrier protein] <=> S-Adenosyl-L-homocysteine + Malonyl-[acp] methyl ester (R09543, EC 2.1.1.197). Catalysed by malonyl-CoA O-methyltransferase: ASB7_10800.
2) Malonyl-[acp] methyl ester <=> 3-Ketoglutaryl-[acp] methyl ester. Malonyl-[acp] methyl ester + Malonyl-[acyl-carrier protein] <=> 3-Ketoglutaryl-[acp] methyl ester + CO2 + Acyl-carrier protein (R10115, EC 2.3.1.179). Catalysed by 3-oxoacyl-[acyl-carrier-protein] synthase II: ASB7_05100.
3) 3-Ketoglutaryl-[acp] methyl ester <=> 3-Hydroxyglutaryl-[acp] methyl ester. 3-Ketoglutaryl-[acp] methyl ester + NADPH + H+ <=> 3-Hydroxyglutaryl-[acp] methyl ester + NADP+ (R10116, EC 1.1.1.100). Catalysed by 3-oxoacyl-[acyl-carrier protein] reductase: fabG (ASB7_05120).
4) 3-Hydroxyglutaryl-[acp] methyl ester <=> Enoylglutaryl-[acp] methyl ester. 3-Hydroxyglutaryl-[acp] methyl ester <=> Enoylglutaryl-[acp] methyl ester + H2O (R10117, EC 4.2.1.59). Catalysed by 3-hydroxyacyl-[acyl-carrier-protein] dehydratase: fabZ (ASB7_15330).
5) Enoylglutaryl-[acp] methyl ester <=> Glutaryl-[acp] methyl ester. Reaction R10118. No gene is listed for this step.
6) Glutaryl-[acp] methyl ester <=> 3-Ketopimeloyl-[acp] methyl ester. Glutaryl-[acp] methyl ester + Malonyl-[acyl-carrier protein] <=> 3-Ketopimeloyl-[acp] methyl ester + CO2 + Acyl-carrier protein (R10119, EC 2.3.1.179). Catalysed by 3-oxoacyl-[acyl-carrier-protein] synthase II: ASB7_05100.
7) 3-Ketopimeloyl-[acp] methyl ester <=> 3-Hydroxypimeloyl-[acp] methyl ester. 3-Ketopimeloyl-[acp] methyl ester + NADPH + H+ <=> 3-Hydroxypimeloyl-[acp] methyl ester + NADP+ (R10120, EC 1.1.1.100). Catalysed by 3-oxoacyl-[acyl-carrier protein] reductase: fabG.
8) 3-Hydroxypimeloyl-[acp] methyl ester <=> Enoylpimeloyl-[acp] methyl ester. 3-Hydroxypimeloyl-[acp] methyl ester <=> Enoylpimeloyl-[acp] methyl ester + H2O (R10121, EC 4.2.1.59). Catalysed by 3-hydroxyacyl-[acyl-carrier-protein] dehydratase: fabZ.
9) Enoylpimeloyl-[acp] methyl ester <=> Pimeloyl-[acyl-carrier protein] methyl ester. Reaction R10122. No gene is listed for this step.
10) Pimeloyl-[acyl-carrier protein] methyl ester <=> Pimeloyl-[acyl-carrier protein]. Reaction R09725. No gene is listed for this step.

De novo pyrimidine biosynthesis, glutamine (+ PRPP) => UMP (module M00051, partly present):
1) L-Glutamine <=> Carbamoyl phosphate. 2 ATP + L-Glutamine + HCO3- + H2O <=> 2 ADP + Orthophosphate + L-Glutamate + Carbamoyl phosphate (R00575, EC 6.3.5.5). Catalysed by carbamoyl-phosphate synthase large subunit: carB (ASB7_14330); carbamoyl-phosphate synthase small subunit: carA (ASB7_04630).
2) Carbamoyl phosphate <=> N-Carbamoyl-L-aspartate. Carbamoyl phosphate + L-Aspartate <=> Orthophosphate + N-Carbamoyl-L-aspartate (R01397, EC 2.1.3.2). Catalysed by aspartate carbamoyltransferase catalytic subunit: pyrB (ASB7_13020).
3) N-Carbamoyl-L-aspartate <=> (S)-Dihydroorotate. (S)-Dihydroorotate + H2O <=> N-Carbamoyl-L-aspartate (R01993, EC 3.5.2.3). Catalysed by dihydroorotase: ASB7_03150, pyrC (ASB7_03970).
4) (S)-Dihydroorotate <=> Orotate. (S)-Dihydroorotate + Quinone <=> Orotate + Hydroquinone (R01868, EC 1.3.5.2). Catalysed by dihydroorotate dehydrogenase: pyrD (ASB7_10870).
5) Orotate + 5-Phospho-alpha-D-ribose 1-diphosphate <=> Orotidine 5'-phosphate. Orotidine 5'-phosphate + Diphosphate <=> Orotate + 5-Phospho-alpha-D-ribose 1-diphosphate (R01870, EC 2.4.2.10). Catalysed by orotate phosphoribosyltransferase: pyrE (ASB7_10830).
6) Orotidine 5'-phosphate <=> UMP. Orotidine 5'-phosphate <=> UMP + CO2 (R00965, EC 4.1.1.23). Catalysed by orotidine-5'-phosphate decarboxylase: pyrF (ASB7_10390).

KDO2-lipid A modification pathway (module M00867, partly present):
1) H. pylori KDO2-lipid A <=> 1-Dephospho-KDO2-lipid A. H. pylori KDO2-lipid A + H2O <=> 1-Dephospho-KDO2-lipid A + Orthophosphate (R12201, EC 3.1.3.-). Catalysed by lipid A 1-phosphatase: lpxE (ASB7_02810).
2) 1-Dephospho-KDO2-lipid A <=> 1-PEtN-KDO2-lipid A. Phosphatidylethanolamine + 1-Dephospho-KDO2-lipid A <=> Diacylglycerol + 1-PEtN-KDO2-lipid A (R12202, EC 2.7.8.43). Catalysed by lipid A ethanolaminephosphotransferase: ASB7_02820.
3) 1-PEtN-KDO2-lipid A <=> 1-PEtN-KDO-lipid A. 1-PEtN-KDO2-lipid A + H2O <=> 1-PEtN-KDO-lipid A + 3-Deoxy-D-manno-octulosonate (R12219, EC 3.2.1.144). Catalysed by 3-deoxy-D-manno-octulosonic acid-hydrolase: ASB7_05060.
4) 1-PEtN-KDO-lipid A <=> 4'-Dephosphorylated 1-PEtN-KDO-lipid A. 1-PEtN-KDO-lipid A + H2O <=> 4'-Dephosphorylated 1-PEtN-KDO-lipid A + Orthophosphate (R12203, EC 3.1.3.-). Catalysed by lipid A 4'-phosphatase: ASB7_05800.
5) 4'-Dephosphorylated 1-PEtN-KDO-lipid A <=> H. pylori KDO-lipid A. 4'-Dephosphorylated 1-PEtN-KDO-lipid A + H2O <=> H. pylori KDO-lipid A + (R)-3-(Tetradecanoyloxy)hexadecanoic acid (R12204, EC 3.1.1.-). Catalysed by lipid A 3-O-deacylase: ASB7_07800.

Methylcitrate cycle (module M00982, partly present):
1) Oxaloacetate + Propanoyl-CoA <=> 2-Methylcitrate. Reaction R00931. No gene is listed for this step.
2) 2-Methylcitrate <=> 2-Methyl-trans-aconitate. Reaction R11263. No gene is listed for this step.
3) 2-Methyl-trans-aconitate <=> (Z)-But-2-ene-1,2,3-tricarboxylate. Reaction R11264. No gene is listed for this step.
* Alternative to steps 2-3: 2-Methylcitrate <=> (Z)-But-2-ene-1,2,3-tricarboxylate. 2-Methylcitrate <=> (Z)-But-2-ene-1,2,3-tricarboxylate + H2O (R04424, EC 4.2.1.79). Catalysed by 2-methylcitrate dehydratase: prpD (ASB7_08240).
4) (Z)-But-2-ene-1,2,3-tricarboxylate <=> (2S,3R)-3-Hydroxybutane-1,2,3-tricarboxylate. (2S,3R)-3-Hydroxybutane-1,2,3-tricarboxylate <=> (Z)-But-2-ene-1,2,3-tricarboxylate + H2O (R04425, EC 4.2.1.99). Catalysed by aconitate hydratase 2 / 2-methylisocitrate dehydratase: acnB.
5) (2S,3R)-3-Hydroxybutane-1,2,3-tricarboxylate <=> Succinate. Reaction R00409. No gene is listed for this step.
6) Succinate <=> Fumarate. Reaction R02164 (frdA, frdB, frdC), as in step 8 of module M00009.
7) Fumarate <=> (S)-Malate. Reaction R01082 (fumC), as in step 9 of module M00009.
8) (S)-Malate <=> Oxaloacetate. Reaction R00361 (mqo), as in step 10 of module M00009.

NAD biosynthesis, aspartate => quinolinate => NAD (module M00115, partly present):
1) L-Aspartate <=> Iminoaspartate. Reaction R00481 or R07410 or R07407. No gene is listed for this step.
2) Iminoaspartate <=> Quinolinate. Quinolinate + 2 H2O + Orthophosphate <=> Iminoaspartate + Glycerone phosphate (R04292, EC 2.5.1.72). Catalysed by quinolinate synthase: nadA (ASB7_06450).
3) Quinolinate <=> Nicotinate D-ribonucleotide. Nicotinate D-ribonucleotide + Diphosphate + CO2 <=> Quinolinate + 5-Phospho-alpha-D-ribose 1-diphosphate (R03348, EC 2.4.2.19). Catalysed by nicotinate-nucleotide pyrophosphorylase (carboxylating): nadC (ASB7_06460).
4) Nicotinate D-ribonucleotide <=> Deamino-NAD+. ATP + Nicotinate D-ribonucleotide <=> Diphosphate + Deamino-NAD+ (R03005, EC 2.7.7.18). Catalysed by nicotinate-nucleotide adenylyltransferase: nadD (ASB7_01440).
5) Deamino-NAD+ <=> NAD+. ATP + Deamino-NAD+ + Ammonia <=> AMP + Diphosphate + NAD+ (R00189, EC 6.3.1.5). Catalysed by NAD+ synthase: nadE (ASB7_09170).

Pantothenate biosynthesis, valine/L-aspartate => pantothenate (module M00119, partly present):
1) L-Valine <=> 3-Methyl-2-oxobutanoic acid. Reaction R01214 (ilvE), as in step 5 of module M00019.
2) 3-Methyl-2-oxobutanoic acid <=> 2-Dehydropantoate. 5,10-Methylenetetrahydrofolate + 3-Methyl-2-oxobutanoic acid + H2O <=> Tetrahydrofolate + 2-Dehydropantoate (R01226, EC 2.1.2.11). Catalysed by 3-methyl-2-oxobutanoate hydroxymethyltransferase: panB (ASB7_10180).
3) 2-Dehydropantoate <=> (R)-Pantoate. Reaction R02472. No gene is listed for this step.
4) New starting compound: L-Aspartate <=> beta-Alanine. L-Aspartate <=> beta-Alanine + CO2 (R00489, EC 4.1.1.11, 4.1.1.15). Catalysed by aspartate 1-decarboxylase: panD (ASB7_11700); glutamate decarboxylase: gadB.
5) (R)-Pantoate + beta-Alanine <=> Pantothenate. ATP + (R)-Pantoate + beta-Alanine <=> AMP + Diphosphate + Pantothenate (R02473, EC 6.3.2.1). Catalysed by pantoate--beta-alanine ligase: panC (ASB7_10400).

CMP-Pse5Ac7Ac biosynthesis, UDP-GlcNAc => CMP-Pse5Ac7Ac (module M01007, partly present):
1) UDP-N-acetyl-alpha-D-glucosamine <=> UDP-2-acetamido-2,6-dideoxy-beta-L-arabino-hexos-4-ulose. UDP-N-acetyl-alpha-D-glucosamine <=> UDP-2-acetamido-2,6-dideoxy-beta-L-arabino-hexos-4-ulose + H2O (R09697, EC 4.2.1.115). Catalysed by UDP-N-acetylglucosamine 4,6-dehydratase: pseB (ASB7_14880).
2) UDP-2-acetamido-2,6-dideoxy-beta-L-arabino-hexos-4-ulose <=> UDP-4-amino-4,6-dideoxy-N-acetyl-beta-L-altrosamine. UDP-4-amino-4,6-dideoxy-N-acetyl-beta-L-altrosamine + 2-Oxoglutarate <=> UDP-2-acetamido-2,6-dideoxy-beta-L-arabino-hexos-4-ulose + L-Glutamate (R09825, EC 2.6.1.92). Catalysed by UDP-4-amino-4,6-dideoxy-L-N-acetyl-beta-L-altrosamine transaminase: pseC (ASB7_06800).
3) UDP-4-amino-4,6-dideoxy-N-acetyl-beta-L-altrosamine <=> UDP-2,4-bis(acetamido)-2,4,6-trideoxy-beta-L-altropyranose. UDP-4-amino-4,6-dideoxy-N-acetyl-beta-L-altrosamine + Acetyl-CoA <=> UDP-2,4-bis(acetamido)-2,4,6-trideoxy-beta-L-altropyranose + CoA (R09842, EC 2.3.1.202). Catalysed by UDP-4-amino-4,6-dideoxy-N-acetyl-beta-L-altrosamine N-acetyltransferase: pseH (ASB7_09370).
4) UDP-2,4-bis(acetamido)-2,4,6-trideoxy-beta-L-altropyranose <=> 2,4-Bis(acetamido)-2,4,6-trideoxy-beta-L-altropyranose. Reaction R09834. No gene is listed for this step.
5) 2,4-Bis(acetamido)-2,4,6-trideoxy-beta-L-altropyranose <=> Pseudaminic acid. 2,4-Bis(acetamido)-2,4,6-trideoxy-beta-L-altropyranose + Phosphoenolpyruvate + H2O <=> Pseudaminic acid + Orthophosphate (R09841, EC 2.5.1.97). Catalysed by pseudaminic acid synthase: pseI (ASB7_09380).
6) Pseudaminic acid <=> CMP-pseudaminic acid. Reaction R09843. No gene is listed for this step.

CMP-KDO biosynthesis, ribulose-5P => CMP-KDO (module M00063, partly present):
1) D-Ribulose 5-phosphate <=> D-Arabinose 5-phosphate. D-Arabinose 5-phosphate <=> D-Ribulose 5-phosphate (R01530, EC 5.3.1.13). Catalysed by arabinose-5-phosphate isomerase: ASB7_12250.
2) D-Arabinose 5-phosphate <=> 3-Deoxy-D-manno-octulosonate 8-phosphate. 3-Deoxy-D-manno-octulosonate 8-phosphate + Orthophosphate <=> Phosphoenolpyruvate + D-Arabinose 5-phosphate + H2O (R03254, EC 2.5.1.55). Catalysed by 2-dehydro-3-deoxyphosphooctonate aldolase (KDO 8-P synthase): kdsA (ASB7_10380).
3) 3-Deoxy-D-manno-octulosonate 8-phosphate <=> 3-Deoxy-D-manno-octulosonate. Reaction R03350. No gene is listed for this step.
4) 3-Deoxy-D-manno-octulosonate <=> CMP-3-deoxy-D-manno-octulosonate. CTP + 3-Deoxy-D-manno-octulosonate <=> Diphosphate + CMP-3-deoxy-D-manno-octulosonate (R03351, EC 2.7.7.38). Catalysed by 3-deoxy-manno-octulosonate cytidylyltransferase (CMP-KDO synthetase): kdsB (ASB7_02880).

C1-unit interconversion, prokaryotes (module M00140, partly present):
1) Tetrahydrofolate <=> 5,10-Methylenetetrahydrofolate. 5,10-Methylenetetrahydrofolate + Glycine + H2O <=> Tetrahydrofolate + L-Serine (R00945, EC 2.1.2.1). Catalysed by glycine hydroxymethyltransferase: glyA (ASB7_00070).
2) 5,10-Methylenetetrahydrofolate <=> 5,10-Methenyltetrahydrofolate. 5,10-Methylenetetrahydrofolate + NADP+ <=> 5,10-Methenyltetrahydrofolate + NADPH (R01220, EC 1.5.1.5). Catalysed by methylenetetrahydrofolate dehydrogenase (NADP+) / methenyltetrahydrofolate cyclohydrolase: folD (ASB7_11360).
3) 5,10-Methenyltetrahydrofolate <=> 10-Formyltetrahydrofolate. 5,10-Methenyltetrahydrofolate + H2O <=> 10-Formyltetrahydrofolate + H+ (R01655, EC 3.5.4.9). Catalysed by methylenetetrahydrofolate dehydrogenase (NADP+) / methenyltetrahydrofolate cyclohydrolase: folD.
